One subsystem of Path2Models BMID000000141248, a genome-scale metabolic model of Methanoregula boonei (strain 6A8): 13 reactions and 15 genes.
The model assigns no subsystems; reactions are grouped by the KEGG pathway of their KEGG reaction, so a group may be only a fragment of its pathway. Arrows are two-way because the pipeline did not curate directions.

- H2O + GTP <-> diphosphate(3-) + cyclic pyranopterin monophosphate hydrate in the intracellular. GTP 8,9-lyase (cyclic pyranopterin monophosphate-forming) (EC 4.1.99.18), encoded by moaA [Mboo_1390] or moaC [Mboo_1826].
- cyclic pyranopterin monophosphate hydrate + 2 a sulfur acceptor <-> Molybdopterin in the intracellular. R09395, encoded by MBOO_RS11090 [Mboo_2128] or MBOO_RS11095 [Mboo_2129].
- 2-Amino-4-hydroxy-6-hydroxymethyl-7,8-dihydropteridine diphosphate + 4-aminobenzoate <-> diphosphate(3-) + 7,8-dihydropteroate in the intracellular. 2-amino-4-hydroxy-6-hydroxymethyl-7,8-dihydropteridine-diphosphate:4-aminobenzoate 2-amino-4-hydroxydihydropteridine-6-methenyltransferase (EC 2.5.1.15), encoded by folP [Mboo_2189] or MetaCyc_GH2T_2239_MONOMER.
- H2O + 7,8-dihydropteroate <-> 4-aminobenzoate + 2-amino-6-(hydroxymethyl)-7,8-dihydropteridin-4-ol in the intracellular. 2-amino-4-hydroxy-6-hydroxymethyl-7,8-dihydropteridine:4-aminobenzoate 2-amino-4-hydroxydihydropteridine-6-methenyltransferase (EC 2.5.1.15), encoded by folP [Mboo_2189].
- 7,8-dihydroneopterin <-> glycolaldehyde + 2-amino-6-(hydroxymethyl)-7,8-dihydropteridin-4-ol in the intracellular. 2-amino-4-hydroxy-6-(D-erythro-1,2,3-trihydroxypropyl)-7,8-dihydropteridine glycolaldehyde-lyase (EC 4.1.2.25), no gene assigned.
- H(+) + 2-Amino-4-hydroxy-6-hydroxymethyl-7,8-dihydropteridine diphosphate + AMP <-> ATP + 2-amino-6-(hydroxymethyl)-7,8-dihydropteridin-4-ol in the intracellular. ATP:2-amino-4-hydroxy-6-hydroxymethyl-7,8-dihydropteridine 6'-pyrophosphotransferase (EC 2.7.6.3), no gene assigned.
- H(+) + pyruvate + 4-aminobenzoate <-> 4-amino-4-deoxychorismate(1-) in the intracellular. 4-amino-4-deoxychorismate pyruvate-lyase (EC 4.1.3.38), encoded by MetaCyc_GH2T_1449_MONOMER.
- chorismate(2-) + L-glutamine zwitterion <-> 4-amino-4-deoxychorismate(1-) + L-glutamate in the intracellular. chorismate:L-glutamine aminotransferase (EC 2.6.1.85), encoded by MetaCyc_GH2T_9_MONOMER or MetaCyc_GH2T_284_MONOMER or MetaCyc_GH2T_1011_MONOMER or MetaCyc_GH2T_1382_MONOMER.
- H(+) + H2O + 7-cyano-7-deazaguanine + ADP + phosphate <-> NH4(+) + ATP + 7-carboxy-7-deazaguanine in the intracellular. 7-carboxy-7-carbaguanine:ammonia ligase (ADP-forming) (EC 6.3.4.20), encoded by queC [Mboo_1097].
- H(+) + 6-carboxy-5,6,7,8-tetrahydropterin <-> NH4(+) + 7-carboxy-7-deazaguanine in the intracellular. 6-carboxy-5,6,7,8-tetrahydropterin ammonia-lyase (EC 4.3.99.3), encoded by MBOO_RS01345 [Mboo_0267].
- phosphate + 7,8-dihydroneopterin <-> 7,8-dihydroneopterin 3'-phosphate(2-) + H2O in the intracellular. R04621 (EC 3.6.1.-), no gene assigned.
- H(+) + triphosphate(4-) + 6-pyruvoyl-5,6,7,8-tetrahydropterin <-> H(+) + 7,8-dihydroneopterin 3'-triphosphate(4-) in the intracellular. 2-amino-4-hydroxy-6-(erythro-1,2,3-trihydroxypropyl) dihydropteridine triphosphate lyase (EC 4.2.3.12), encoded by MBOO_RS01340 [Mboo_0266] or MetaCyc_GH2T_270_MONOMER.
- H(+) + H2O + 7,8-dihydroneopterin 3'-triphosphate(4-) <-> 2 H(+) + 6-carboxy-5,6,7,8-tetrahydropterin + triphosphate(4-) + acetaldehyde in the intracellular. 7,8-dihydroneopterin 3'-triphosphate acetaldehyde-lyase (6-carboxy-5,6,7,8-tetrahydropterin and triphosphate-forming) (EC 4.1.2.50), encoded by MBOO_RS01340 [Mboo_0266].

Subsystem: Folate biosynthesis